MCF7_ecModel (SysBioChalmers/EnzymeConstrained_humanModels): Aminoacyl-tRNA biosynthesis
Organism: Homo sapiens
20 reactions and 37 genes.

- ATP + tRNA(tyr) + tyrosine → pmet_HMR_5130 in the cytosol. (arm), encoded by YARS1 or YARS2.
- alanine + ATP + tRNA(ala) → pmet_HMR_5131 in the cytosol. (arm), encoded by AARS1 or AARS2.
- arginine + ATP + tRNA(arg) → pmet_HMR_5132 in the cytosol. (arm), encoded by RARS1 or RARS2.
- asparagine + ATP + tRNA(asn) → pmet_HMR_5133 in the cytosol. (arm), encoded by NARS1 or NARS2.
- aspartate + ATP + tRNA(asp) → pmet_HMR_5134 in the cytosol. (arm), encoded by DARS1 or DARS2.
- ATP + cysteine + tRNA(cys) → pmet_HMR_5135 in the cytosol. (arm), encoded by CARS1 or CARS2.
- ATP [cytosol] + glutamine [cytosol] + tRNA(gln) [cytosol] + 9.92063e-05 prot_P47897 [extracellular] → AMP [cytosol] + L-glutaminyl-tRNA(gln) [cytosol] + PPi [cytosol]. (No1), encoded by QARS1.
- ATP + glutamate + tRNA(glu) → pmet_HMR_5137 in the cytosol. (arm), encoded by EARS2 or EPRS1.
- ATP [cytosol] + glycine [cytosol] + tRNA(gly) [cytosol] + 1.66934e-05 prot_P41250 [extracellular] → AMP [cytosol] + glycyl-tRNA(gly) [cytosol] + PPi [cytosol]. (No1), encoded by GARS1.
- ATP + histidine + tRNA(his) → pmet_HMR_5139 in the cytosol. (arm), encoded by HARS2 or HARS1.
- ATP + isoleucine + tRNA(ile) → pmet_HMR_5140 in the cytosol. (arm), encoded by IARS2 or IARS1.
- ATP + leucine + tRNA(leu) → pmet_HMR_5141 in the cytosol. (arm), encoded by LARS2 or LARS1.
- ATP [cytosol] + lysine [cytosol] + tRNA(lys) [cytosol] + 6.49013e-06 prot_Q15046 [extracellular] → AMP [cytosol] + L-lysyl-tRNA(lys) [cytosol] + PPi [cytosol]. (No1), encoded by KARS1.
- ATP + methionine + tRNA(met) → pmet_HMR_5143 in the cytosol. (arm), encoded by MARS1 or MARS2.
- ATP + phenylalanine + tRNA(phe) → pmet_HMR_5145 in the cytosol. (arm), encoded by FARSB or FARS2 or FARSA.
- ATP + proline + tRNA(pro) → pmet_HMR_5146 in the cytosol. (arm), encoded by EPRS1 or PARS2.
- ATP [cytosol] + serine [cytosol] + tRNA(ser) [cytosol] + 7.12251e-05 prot_P49591 [extracellular] → AMP [cytosol] + L-seryl-tRNA(ser) [cytosol] + PPi [cytosol]. (No1), encoded by SARS1.
- ATP + threonine + tRNA(thr) → pmet_HMR_5148 in the cytosol. (arm), encoded by TARS1 or TARS2 or TARS3.
- ATP + tRNA(trp) + tryptophan → pmet_HMR_5149 in the cytosol. (arm), encoded by WARS2 or WARS1.
- ATP + tRNA(val) + valine → pmet_HMR_5150 in the cytosol. (arm), encoded by VARS2 or VARS1.